AGORA2 Veillonella sp oral taxon 158 str F0412: Biotin metabolism
Organism: Veillonella sp oral taxon 158 str F0412
5 reactions and 5 genes.

reaction | equation | compartment | EC | gene rule | PMID
8-amino-7-oxononanoate synthase | L-alanine + H+ + Pimeloyl-CoA <=> 8-Amino-7-oxononanoate + CO2 + CoA | cytosol | 2.3.1.47 | Veillonella_sp_oral_taxon_158_str_F0412__.RAST.CDS.1431 | -
adenosylmethionine-8-amino-7-oxononanoate transaminase | 8-Amino-7-oxononanoate + S-Adenosyl-L-methionine <=> S-Adenosyl-4-methylthio-2-oxobutanoate + 7,8-Diaminononanoate | cytosol | 2.6.1.62 | Veillonella_sp_oral_taxon_158_str_F0412__.RAST.CDS.785 | -
dethiobiotin synthase | ATP + CO2 + 7,8-Diaminononanoate => ADP + Dethiobiotin + 3 H+ + phosphate | cytosol | 6.3.3.3 | Veillonella_sp_oral_taxon_158_str_F0412__.RAST.CDS.786 | -
Biotin synthase | S-Adenosyl-L-methionine + Dethiobiotin + Sulfur => Biotin + 5-Deoxyadenosine + H+ + L-methionine | cytosol | 2.8.1.6 | Veillonella_sp_oral_taxon_158_str_F0412__.RAST.CDS.807 | -
biotin-carboxyl-carrier-protein:carbon-dioxide ligase (ADP-forming) | Holocarboxylase (biotin covalent bound to Lys residue of apoC) + ATP + Bicarbonate => ADP + Carboxybiotin-carboxyl-carrier protein + H+ + phosphate | cytosol | - | Veillonella_sp_oral_taxon_158_str_F0412__.RAST.CDS.94 and unknown genes | -

Genes: Veillonella_sp_oral_taxon_158_str_F0412__.RAST.CDS.785, Veillonella_sp_oral_taxon_158_str_F0412__.RAST.CDS.1431, Veillonella_sp_oral_taxon_158_str_F0412__.RAST.CDS.94, Veillonella_sp_oral_taxon_158_str_F0412__.RAST.CDS.807, Veillonella_sp_oral_taxon_158_str_F0412__.RAST.CDS.786